Fatty acid biosynthesis - Actinomyces sp. HMT 175
KEGG pathway achn00061
Organism: Actinomyces sp. HMT 175 (Prokaryotes > Bacteria > Actinomycetota > Actinomyces)
Genes are placed on KEGG's reference pathway by orthology. The organism may not use every step.
Only part of this genome's gene assignments is listed here.
Class: Metabolism > Lipid metabolism

Reactions:
* Acetoacetyl-[acp] <=> (3R)-3-Hydroxybutanoyl-[acyl-carrier protein]. (3R)-3-Hydroxybutanoyl-[acyl-carrier protein] + NADP+ <=> Acetoacetyl-[acp] + NADPH + H+ (R04533, EC 1.1.1.100). Catalysed by 3-oxoacyl-[acyl-carrier protein] reductase: JJJ14_01165.
* 3-Oxohexanoyl-[acp] <=> (3R)-3-Hydroxyhexanoyl-[acyl-carrier protein]. (3R)-3-Hydroxyhexanoyl-[acyl-carrier protein] + NADP+ <=> 3-Oxohexanoyl-[acp] + NADPH + H+ (R04953, EC 1.1.1.100). Catalysed by 3-oxoacyl-[acyl-carrier protein] reductase: JJJ14_01165.
* 3-Oxooctanoyl-[acp] <=> (3R)-3-Hydroxyoctanoyl-[acyl-carrier protein]. (3R)-3-Hydroxyoctanoyl-[acyl-carrier protein] + NADP+ <=> 3-Oxooctanoyl-[acp] + NADPH + H+ (R04536, EC 1.1.1.100). Catalysed by 3-oxoacyl-[acyl-carrier protein] reductase: JJJ14_01165.
* 3-Oxodecanoyl-[acp] <=> (3R)-3-Hydroxydecanoyl-[acyl-carrier protein]. (3R)-3-Hydroxydecanoyl-[acyl-carrier protein] + NADP+ <=> 3-Oxodecanoyl-[acp] + NADPH (R04534, EC 1.1.1.100). Catalysed by 3-oxoacyl-[acyl-carrier protein] reductase: JJJ14_01165.
* 3-Oxododecanoyl-[acp] <=> (3R)-3-Hydroxydodecanoyl-[acyl-carrier protein]. (3R)-3-Hydroxydodecanoyl-[acyl-carrier protein] + NADP+ <=> 3-Oxododecanoyl-[acp] + NADPH + H+ (R04964, EC 1.1.1.100). Catalysed by 3-oxoacyl-[acyl-carrier protein] reductase: JJJ14_01165.
* 3-Oxotetradecanoyl-[acp] <=> (3R)-3-Hydroxytetradecanoyl-[acyl-carrier protein]. (3R)-3-Hydroxytetradecanoyl-[acyl-carrier protein] + NADP+ <=> 3-Oxotetradecanoyl-[acp] + NADPH + H+ (R04566, EC 1.1.1.100). Catalysed by 3-oxoacyl-[acyl-carrier protein] reductase: JJJ14_01165.
* 3-Oxohexadecanoyl-[acp] <=> (3R)-3-Hydroxypalmitoyl-[acyl-carrier protein]. (3R)-3-Hydroxypalmitoyl-[acyl-carrier protein] + NADP+ <=> 3-Oxohexadecanoyl-[acp] + NADPH + H+ (R04543, EC 1.1.1.100). Catalysed by 3-oxoacyl-[acyl-carrier protein] reductase: JJJ14_01165.
* 3-Oxoacyl-[acyl-carrier protein] <=> (3R)-3-Hydroxyacyl-[acyl-carrier protein]. (3R)-3-Hydroxyacyl-[acyl-carrier protein] + NADP+ <=> 3-Oxoacyl-[acyl-carrier protein] + NADPH + H+ (R02767, EC 1.1.1.100). Catalysed by 3-oxoacyl-[acyl-carrier protein] reductase: JJJ14_01165.
* 3-Oxostearoyl-[acp] <=> (3R)-3-Hydroxyoctadecanoyl-[acyl-carrier protein]. 3-Oxostearoyl-[acp] + NADPH + H+ <=> (3R)-3-Hydroxyoctadecanoyl-[acyl-carrier protein] + NADP+ (R07763, EC 1.1.1.100). Catalysed by 3-oxoacyl-[acyl-carrier protein] reductase: JJJ14_01165.

Modules complete in this genome:
* Fatty acid biosynthesis, elongation (M00083)
